ModelinRefCondition_4mop_c (bgoli/cbmpy-dev): Methylglyoxal Metabolism
Organism: an organism or community that the file does not name
3 reactions.
The model file names no subsystems; reactions are grouped by the subsystem or pathway that their identifiers have in BiGG, VMH, KEGG or MetaCyc, so a group may be only a fragment of its pathway.

1. methylglyoxal synthase, EC 4.2.3.3
   Dihydroxyacetone phosphate -> Phosphate + Methylglyoxal  (cytosol)

2. lactoylglutathione lyase, EC 4.4.1.5
   Reduced glutathione + Methylglyoxal <-> (R)-S-Lactoylglutathione  (cytosol)

3. hydroxyacylglutathione hydrolase, EC 3.1.2.6
   H2O + (R)-S-Lactoylglutathione -> H+ + Reduced glutathione + D-Lactate  (cytosol)